Vibrio cholerae infection - Vibrio vulnificus MO6-24/O
KEGG pathway vvm05110
Organism: Vibrio vulnificus MO6-24/O (Prokaryotes > Bacteria > other Gammaproteobacteria > Vibrio)
Projected from a reference pathway through KEGG orthologs, so not all of it need apply to this organism.
Only part of this genome's gene assignments is listed here.
Class: Human Diseases > Infectious disease: bacterial

Interactions and regulation (reference wiring, genes placed by orthology):
- Key: -> activation, -| inhibition, => induced expression, =| repressed expression, --- binding, -+- dissociation, ..> indirect effect, -/- lost interaction, ... state change.
- VVMO6_03881 [hlyA] -> Cl- (phosphorylation)

Genes:
- VVMO6_04367: vibriolysin extracellular zinc protease / pseudolysin extracellular zinc protease [K08604; EC 3.4.24.25]
- VVMO6_03881: cytolysin precursor [K10948]
- VVMO6_03947: autotransporter adhesin [K10953]
